SRR9205772.asm1 (Gibbons-Lab/2021_microbiome_course_data): 4 hydroxyphenylacetate catabolism
Organism: an organism or community that the file does not name
5 reactions and 1 gene.
The model file names no subsystems; reactions are grouped by the subsystem or pathway that their identifiers have in BiGG, VMH, KEGG or MetaCyc, so a group may be only a fragment of its pathway.

- 4-Hydroxyphenylacetate + H+ + NADH + O2 → 3-4-Dihydroxyphenylacetate + H2O + NAD+ in the cytosol. 4 hydroxyphenylacetate 3 monooxygenase nadh (EC 1.14.14.9), no gene assigned.
- 3-4-Dihydroxyphenylacetate + O2 → 2-Hydroxy-5-carboxymethylmuconate-Semialdehyde + H+ in the cytosol. 3 4 dihydroxyphenylacetate 2 3 dioxygenase (EC 1.13.11.15), no gene assigned.
- 2-Hydroxy-5-carboxymethylmuconate-Semialdehyde + H2O + NAD+ → 5-Carboxymethyl-2-hydroxymuconate + 2 H+ + NADH in the cytosol. 4 carboxy 2 hydroxymuconate 6 semialdehyde dehydrogenase (EC 1.1.1.312, 1.2.1.60), no gene assigned.
- 5-Carboxymethyl-2-hydroxymuconate → 5-Carboxy-2-oxohept-3-enedioate in the cytosol. 5 carboxymethyl 2 hydroxymuconate delta isomerase (EC 5.3.3.10), no gene assigned.
- 5-Carboxy-2-oxohept-3-enedioate + H+ → 2-Hydroxyhepta-2-4-dienedioate + CO2 in the cytosol. 5 carboxy 2 oxohept 3 enedioate decarboxylation, encoded by k141_17_43.